One subsystem of SRR9220376.asm1 (Gibbons-Lab/2021_microbiome_course_data), a genome-scale metabolic model of an organism or community that the file does not name: 7 reactions and 13 genes.
The model file names no subsystems; reactions are grouped by the subsystem or pathway that their identifiers have in BiGG, VMH, KEGG or MetaCyc, so a group may be only a fragment of its pathway.

reaction | equation | compartment | EC | gene rule | PMID
UDP N acetylglucosamine diphosphorylase | N-Acetyl-D-glucosamine 1-phosphate + H+ + UTP <=> Diphosphate + UDP-N-acetyl-D-galactosamine | cytosol | 2.7.7.23 | k141_10_177 | -
Glutamine synthetase | ATP + L-Glutamate + Ammonium => ADP + L-Glutamine + H+ + Phosphate | cytosol | 6.3.1.2 | k141_11_55 or k141_14_121 | -
Glutaminase | L-Glutamine + H2O => L-Glutamate + Ammonium | cytosol | 1.4.1.13, 1.4.7.1, 3.5.1.2, 3.5.1.38, 4.3.3.6, 6.3.4.2, 6.3.5.2, 6.3.5.4, 6.3.5.5 | k141_10_212 or k141_10_284 or k141_10_466 or k141_10_467 or (k141_7_6 and k141_7_7) | -
Glutamate dehydrogenase  NAD | L-Glutamate + H2O + NAD+ <=> 2-Oxoglutarate + H+ + NADH + Ammonium | cytosol | 1.4.1.2, 1.4.1.3, 1.4.1.4 | k141_22_161 | -
Glutamate dehydrogenase (NADP) | L-Glutamate + H2O + NADP+ <=> 2-Oxoglutarate + H+ + NADPH + Ammonium | cytosol | 1.4.1.13, 1.4.1.3, 1.4.1.4 | k141_22_161 or (k141_10_213 and k141_22_122) | -
Glutamate synthase  NADH2 | 2-Oxoglutarate + L-Glutamine + H+ + NADH => 2 L-Glutamate + NAD+ | cytosol | 1.4.1.14 | k141_10_212 or k141_10_213 or k141_19_84 or (k141_10_212 and k141_10_213) | -
Glutamate synthase (NADPH) | 2-Oxoglutarate + L-Glutamine + H+ + NADPH => 2 L-Glutamate + NADP+ | cytosol | 1.4.1.13 | k141_10_212 or k141_10_213 or k141_19_84 or (k141_10_212 and k141_10_213) or (k141_10_213 and k141_22_122) | -

Subsystem: Glutamate metabolism